Purine synthesis in Clostridium leptum DSM 753
Subsystem of AGORA 1.03 Clostridium leptum DSM 753, a genome-scale metabolic model of Clostridium leptum DSM 753. It holds 11 reactions and 11 genes.

1. adenylsuccinate lyase, EC 4.3.2.2
   N6-(1,2-Dicarboxyethyl)-AMP <-> AMP + Fumarate  (cytosol)
   Genes: 428125.8.peg.2519

2. adenylosuccinate lyase, EC 4.3.2.2
   (S)-2-[5-Amino-1-(5-phospho-D-ribosyl)imidazole-4-carboxamido]succinate <-> 5-Amino-1-(5-Phospho-D-ribosyl)imidazole-4-carboxamide + Fumarate  (cytosol)
   Genes: 428125.8.peg.2519

3. Phosphoribosylaminoimidazolecarboxamide Formyltransferase, EC 2.1.2.3
   10-Formyltetrahydrofolate + 5-Amino-1-(5-Phospho-D-ribosyl)imidazole-4-carboxamide <-> 5-Formamido-1-(5-phospho-D-ribosyl)imidazole-4-carboxamide + 5,6,7,8-Tetrahydrofolate  (cytosol)
   Genes: 428125.8.peg.1616

4. IMP Cyclohydrolase, EC 2.1.2.3, 3.5.4.10
   H2O + IMP <-> 5-Formamido-1-(5-phospho-D-ribosyl)imidazole-4-carboxamide  (cytosol)
   Genes: 428125.8.peg.1615

5. Glutamine Phosphoribosyldiphosphate Amidotransferase, EC 2.4.2.14
   L-glutamine + H2O + 5-Phospho-alpha-D-ribose 1-diphosphate -> L-glutamate(1-) + Diphosphate + 5-Phospho-beta-D-ribosylamine  (cytosol)
   Genes: 428125.8.peg.1611 or 428125.8.peg.2520

6. phosphoribosylglycinamide synthetase
   ATP + Glycine + 5-Phospho-beta-D-ribosylamine -> ADP + N1-(5-Phospho-D-ribosyl)glycinamide + H+ + phosphate  (cytosol)
   Genes: 428125.8.peg.1617

7. phosphoribosylglycinamide formyltransferase, irreversible
   10-Formyltetrahydrofolate + N1-(5-Phospho-D-ribosyl)glycinamide -> N2-Formyl-N1-(5-phospho-D-ribosyl)glycinamide + H+ + 5,6,7,8-Tetrahydrofolate  (cytosol)
   Genes: 428125.8.peg.1613

8. Phosphoribosylformylglycinamidine Synthase, EC 6.3.5.3
   ATP + N2-Formyl-N1-(5-phospho-D-ribosyl)glycinamide + L-glutamine + H2O -> ADP + 2-(Formamido)-N1-(5-phospho-D-ribosyl)acetamidine + L-glutamate(1-) + H+ + phosphate  (cytosol)
   Genes: 428125.8.peg.1380

9. phosphoribosylaminoimidazole synthase, EC 6.3.3.1
   ATP + 2-(Formamido)-N1-(5-phospho-D-ribosyl)acetamidine -> ADP + 5-amino-1-(5-phospho-D-ribosyl)imidazole + 2 H+ + phosphate  (cytosol)
   Genes: 428125.8.peg.1612

10. Phosphoribosylaminoimidazole carboxylase
   5-amino-1-(5-phospho-D-ribosyl)imidazole + ATP + Bicarbonate -> 5-amino-1-(5-phospho-D-ribosyl)imidazole-4-carboxylate + ADP + H+ + phosphate  (cytosol)
   Genes: 428125.8.peg.1610

11. phosphoribosylaminoimidazolesuccinocarboxamide synthase, EC 6.3.2.6
   5-amino-1-(5-phospho-D-ribosyl)imidazole-4-carboxylate + L-aspartate(1-) + ATP -> (S)-2-[5-Amino-1-(5-phospho-D-ribosyl)imidazole-4-carboxamido]succinate + ADP + H+ + phosphate  (cytosol)
   Genes: 428125.8.peg.2521

Genes: 428125.8.peg.2519, 428125.8.peg.1616, 428125.8.peg.1610, 428125.8.peg.1613, 428125.8.peg.1611, 428125.8.peg.2520, 428125.8.peg.1615, 428125.8.peg.1617, 428125.8.peg.1612, 428125.8.peg.2521, 428125.8.peg.1380